A KEGG organism pathway
Organism: Bacillus sp. BD59S (Prokaryotes > Bacteria > Bacilli > Bacillus)
Genes are placed on KEGG's reference pathway by orthology. The organism may not use every step.
Only part of this genome's gene assignments is listed here.

Reactions
Isochorismate => 2-Succinyl-5-enolpyruvyl-6-hydroxy-3-cyclohexene-1-carboxylate. Isochorismate + 2-Oxoglutarate <=> 2-Succinyl-5-enolpyruvyl-6-hydroxy-3-cyclohexene-1-carboxylate + CO2 (R08165, EC 2.2.1.9). Catalysed by 2-succinyl-5-enolpyruvyl-6-hydroxy-3-cyclohexene-1-carboxylate synthase: menD (EKQ63_25815).
(1R,6R)-6-Hydroxy-2-succinylcyclohexa-2,4-diene-1-carboxylate => 2-Succinylbenzoate. 2-Succinylbenzoate + H2O <=> (1R,6R)-6-Hydroxy-2-succinylcyclohexa-2,4-diene-1-carboxylate (R04031, EC 4.2.1.113). Catalysed by o-succinylbenzoate synthase: menC (EKQ63_25795).
2-Succinylbenzoate => 2-Succinylbenzoyl-CoA. ATP + 2-Succinylbenzoate + CoA <=> AMP + Diphosphate + 2-Succinylbenzoyl-CoA (R04030, EC 6.2.1.26). Catalysed by o-succinylbenzoate---CoA ligase: menE (EKQ63_25800).
2-Succinylbenzoyl-CoA <=> 1,4-Dihydroxy-2-naphthoyl-CoA. 2-Succinylbenzoyl-CoA <=> 1,4-Dihydroxy-2-naphthoyl-CoA + H2O (R07263, EC 4.1.3.36). Catalysed by naphthoate synthase: menB (EKQ63_25805).

Name of this pathway: Ubiquinone and other terpenoid-quinone biosynthesis - Bacillus sp. BD59S
KEGG pathway babd00130
Class: Metabolism > Metabolism of cofactors and vitamins

Modules complete in this genome
Menaquinone biosynthesis, chorismate (+ polyprenyl-PP) => menaquinol (M00116)
